methylerythritol phosphate pathway I in an organism or community that the file does not name
Subsystem of Cecum.out.p_ctg.gfa.seq.fa.len.linear.fa.bin.684 (ParkinsonLab/ChickenGIT_modeling), a genome-scale metabolic model of an organism or community that the file does not name. It holds 13 reactions and 6 genes.

- CTP + 2-C-methyl-D-erythritol4-phosphate <-> PPi + 4--cytidine5-diphospho-2-C-methyl-D-erythritol in the cytosol. CTP: 2-C-Methyl-D-erythritol 4-phosphate cytidylyltransferase (EC 2.7.7.60), encoded by sequence_9_75658_74975. KEGG R05633; MetaNetX MNXR96807.
- ATP + 4--cytidine5-diphospho-2-C-methyl-D-erythritol -> H+ + ADP + 2-phospho-4--cytidine5-diphospho-2-C-methyl-D-erythritol in the cytosol. ATP:4-(Cytidine 5'-diphospho)-2-C-methyl-D-erythritol 2-phosphotransferase (EC 2.7.1.148), encoded by sequence_7_98435_99226. KEGG R05634; MetaNetX MNXR96558.
- 2-phospho-4--cytidine5-diphospho-2-C-methyl-D-erythritol -> CMP + 2-C-methyl-D-erythritol2-4-cyclodiphosphate in the cytosol. 2-Phospho-4-(cytidine 5'-diphospho)-2-C-methyl-D-erythritol CMP-lyase (cyclizing) (EC 4.6.1.12), encoded by sequence_1_37301_37768. KEGG R05637; MetaNetX MNXR101424.
- H+ + NADH + 2-C-methyl-D-erythritol2-4-cyclodiphosphate -> H2O + NAD + 1-Hydroxy-2-methyl-2-butenyl 4-diphosphate in the cytosol. 2C-methyl-D-erythritol 2,4 cyclodiphosphate dehydratase (EC 1.17.7.3), encoded by sequence_4_64244_65284.
- H+ + NADPH + 1-Hydroxy-2-methyl-2-butenyl 4-diphosphate -> H2O + NADP + Isopentenyldiphosphate in the cytosol. isopentenyl-diphosphate:NAD(P)+ oxidoreductase (EC 1.17.7.4, 1.17.1.2), encoded by sequence_1_160606_161454.
- Isopentenyldiphosphate <-> DMAPP in the cytosol. Isopentenyl-diphosphate delta3-delta2-isomerase (EC 5.3.3.2), no gene assigned. KEGG R01123; MetaNetX MNXR100796.
- H2O + NAD + DMAPP -> H+ + NADH + 1-Hydroxy-2-methyl-2-butenyl 4-diphosphate in the cytosol. 1-hydroxy-2-methyl-2-(E)-butenyl 4-diphosphate reductase (dmpp) (EC 1.17.7.4, 1.17.1.2), encoded by sequence_1_160606_161454.
- H+ + NADPH + 1-Hydroxy-2-methyl-2-butenyl 4-diphosphate -> H2O + NADP + DMAPP in the cytosol. dimethyallyl diphosphate:NADP+ oxidoreductase (EC 1.17.7.4, 1.17.1.2), encoded by sequence_1_160606_161454.
- H+ + NADH + 1-Hydroxy-2-methyl-2-butenyl 4-diphosphate -> H2O + NAD + Isopentenyldiphosphate in the cytosol. isopentenyl-diphosphate:NAD+ oxidoreductase (EC 1.17.7.4, 1.17.1.2), encoded by sequence_1_160606_161454.
- 2 H+ + 2-C-methyl-D-erythritol2-4-cyclodiphosphate + 2 Reducedferredoxins-c0 -> H2O + 1-Hydroxy-2-methyl-2-butenyl 4-diphosphate + 2 Oxidizedferredoxins-c0 in the cytosol. (E)-4-hydroxy-3-methylbut-2-enyl-diphosphate synthase (EC 1.17.7.3), encoded by sequence_4_64244_65284.
- H+ + Pyruvate + Glyceraldehyde3-phosphate -> CO2 + 1-deoxy-D-xylulose5-phosphate in the cytosol. 1-Deoxy-D-xylulose-5-phosphate pyruvate-lyase (carboxylating) (EC 2.2.1.7, 4.1.3.37), no gene assigned. KEGG R05636; MetaNetX MNXR97831.
- NADP + 2-C-methyl-D-erythritol4-phosphate <-> H+ + NADPH + 1-deoxy-D-xylulose5-phosphate in the cytosol. 1-Deoxy-D-xylulose-5-phosphate isomeroreductase (EC 1.1.1.267), encoded by sequence_1_195877_197013. KEGG R05688; MetaNetX MNXR97830.
- Isopentenyl phosphate <-> DMAP in the cytosol. Isopentenyl phosphate isomerase (EC 5.3.3.2), no gene assigned.

Genes: sequence_9_75658_74975, sequence_7_98435_99226, sequence_1_37301_37768, sequence_1_195877_197013, sequence_1_160606_161454, sequence_4_64244_65284